# Biosynthesis of unsaturated fatty acids - Cupriavidus sp. EM10
KEGG pathway cupe01040
Organism: Cupriavidus sp. EM10 (Prokaryotes > Bacteria > Betaproteobacteria > Cupriavidus)
Projected from a reference pathway through KEGG orthologs, so not all of it need apply to this organism.
Only part of this genome's gene assignments is listed here.
Class: Metabolism > Lipid metabolism

[Reactions]
  Palmitoyl-CoA => Hexadecanoic acid. Palmitoyl-CoA + H2O <=> CoA + Hexadecanoic acid (R01274, EC 3.1.2.-). Catalysed by acyl-CoA thioesterase: KLP38_02010.
